EMBL GEMs Oceanobacillus massiliensis str N diop Ndiop: Folate Metabolism
Organism: Oceanobacillus massiliensis str N diop Ndiop
9 reactions and 7 genes.
The model file names no subsystems; reactions are grouped by the subsystem or pathway that their identifiers have in BiGG, VMH, KEGG or MetaCyc, so a group may be only a fragment of its pathway.

1. Alkaline phosphatase  Dihydroneopterin (AKP1), EC 3.1.3.1
   2-Amino-4-hydroxy-6-(erythro-1,2,3-trihydroxypropyl)dihydropteridine triphosphate + 3 H2O -> Dihydroneopterin + 2 H+ + 3 Phosphate  (cytosol)
   Genes: WP_081498553.1

2. Dihydrofolate reductase (DHFOR2)
   7,8-Dihydrofolate + NADP+ <-> NADPH + Folate  (cytosol)
   Genes: WP_010650596.1

3. Glycolaldehyde dehydrogenase (GCALDD), EC 1.2.1.21
   Glycolaldehyde + H2O + NAD+ -> Glycolate + 2 H+ + NADH  (cytosol)

4. 2-amino-4-hydroxy-6-hydroxymethyldihydropteridine diphosphokinase (HPPK)
   ATP + 2 Amino 4 hydroxy 6 hydroxymethyl 7 8 dihydropteridine -> AMP + H+ + 2 Amino 4 hydroxy 6 hydroxymethyl 7 8 dihydropteridine diphosphate  (cytosol)
   Genes: WP_010649046.1

5. Dihydropteroate synthase (FOLD3), EC 2.5.1.15
   4-Aminobenzoate + 2 Amino 4 hydroxy 6 hydroxymethyl 7 8 dihydropteridine diphosphate -> Dihydropteroate + Diphosphate  (cytosol)
   Genes: WP_010649043.1

6. Methylenetetrahydrofolate dehydrogenase (NADP) (MTHFD), EC 1.5.1.5
   5,10-Methylenetetrahydrofolate + NADP+ <-> 5,10-Methenyltetrahydrofolate + NADPH  (cytosol)
   Genes: WP_010650816.1

7. Methenyltetrahydrofolate cyclohydrolase (MTHFC), EC 3.5.4.9
   H2O + 5,10-Methenyltetrahydrofolate <-> 10-Formyltetrahydrofolate + H+  (cytosol)
   Genes: WP_010650601.1 or WP_010650816.1

8. Formyltetrahydrofolate deformylase (FTHFD), EC 3.5.1.10
   10-Formyltetrahydrofolate + H2O -> Formate + H+ + 5,6,7,8-Tetrahydrofolate  (cytosol)
   Genes: WP_010648035.1

9. Formate-tetrahydrofolate ligase (FTHFLi), EC 6.3.4.3
   ATP + Formate + 5,6,7,8-Tetrahydrofolate -> 10-Formyltetrahydrofolate + ADP + Phosphate  (cytosol)
   Genes: WP_010650601.1